A KEGG organism pathway
Organism: Streptomyces mirabilis (Prokaryotes > Bacteria > Actinomycetota > Streptomyces)
Projected from a reference pathway through KEGG orthologs, so not all of it need apply to this organism.
Only part of this genome's gene assignments is listed here.

Reaction sequence 1:
(1) alpha-D-Glucose => alpha-D-Glucose 6-phosphate. ATP + alpha-D-Glucose <=> ADP + alpha-D-Glucose 6-phosphate (R01786, EC 2.7.1.2). Catalysed by glucokinase: SMIR_05350, SMIR_20565, SMIR_28315, SMIR_35320. Alternatively: Polyphosphate + alpha-D-Glucose <=> Polyphosphate + alpha-D-Glucose 6-phosphate (R02189, EC 2.7.1.63). Catalysed by polyphosphate glucokinase: SMIR_12405.
(2) alpha-D-Glucose 6-phosphate <=> D-Fructose 6-phosphate (R13199, EC 5.3.1.9). Catalysed by glucose-6-phosphate isomerase: pgi (SMIR_01940), pgi (SMIR_29480).
(3) D-Fructose 6-phosphate => D-Fructose 1,6-bisphosphate. ATP + D-Fructose 6-phosphate <=> ADP + D-Fructose 1,6-bisphosphate (R00756, EC 2.7.1.11). Catalysed by ATP-dependent phosphofructokinase / diphosphate-dependent phosphofructokinase: SMIR_10615, SMIR_28350, SMIR_34170.
(4) D-Fructose 1,6-bisphosphate <=> Glycerone phosphate + D-Glyceraldehyde 3-phosphate (R01068, EC 4.1.2.13). Catalysed by fructose-bisphosphate aldolase, class II: fbaA (SMIR_17015), SMIR_35635.
(5) Glycerone phosphate <=> D-Glyceraldehyde 3-phosphate. D-Glyceraldehyde 3-phosphate <=> Glycerone phosphate (R01015, EC 5.3.1.1). Catalysed by triosephosphate isomerase (TIM): tpiA (SMIR_29460).
(6) D-Glyceraldehyde 3-phosphate <=> 3-Phospho-D-glyceroyl phosphate. D-Glyceraldehyde 3-phosphate + Orthophosphate + NAD+ <=> 3-Phospho-D-glyceroyl phosphate + NADH + H+ (R01061, EC 1.2.1.12). Catalysed by glyceraldehyde 3-phosphate dehydrogenase (phosphorylating): gap (SMIR_29450).
(7) 3-Phospho-D-glyceroyl phosphate <=> 3-Phospho-D-glycerate. ATP + 3-Phospho-D-glycerate <=> ADP + 3-Phospho-D-glyceroyl phosphate (R01512, EC 2.7.2.3). Catalysed by phosphoglycerate kinase: SMIR_29455.
(8) 3-Phospho-D-glycerate <=> 2-Phospho-D-glycerate. 2-Phospho-D-glycerate <=> 3-Phospho-D-glycerate (R01518, EC 5.4.2.11). Catalysed by 2,3-bisphosphoglycerate-dependent phosphoglycerate mutase: SMIR_20290.
(9) 2-Phospho-D-glycerate <=> Phosphoenolpyruvate. 2-Phospho-D-glycerate <=> Phosphoenolpyruvate + H2O (R00658, EC 4.2.1.11). Catalysed by enolase 1/2/3: eno (SMIR_22485).
(10) Phosphoenolpyruvate => Pyruvate. ATP + Pyruvate <=> ADP + Phosphoenolpyruvate (R00200, EC 2.7.1.40). Catalysed by pyruvate kinase: pyk (SMIR_10630), pyk (SMIR_29015).

Reaction sequence 2:
(1) Acetyl-CoA + Oxaloacetate <=> Citrate. Citrate + CoA <=> Acetyl-CoA + H2O + Oxaloacetate (R00351, EC 2.3.3.1). Catalysed by citrate synthase: SMIR_08125.
(2) Citrate => Isocitrate. Citrate <=> cis-Aconitate + H2O (R01325, EC 4.2.1.3). Catalysed by aconitate hydratase A / 2-methylisocitrate dehydratase: acnA (SMIR_07600). Then: Isocitrate <=> cis-Aconitate + H2O (R01900, EC 4.2.1.3). Catalysed by aconitate hydratase A / 2-methylisocitrate dehydratase: acnA. Alternatively: Citrate <=> Isocitrate (R01324, EC 4.2.1.3). Catalysed by aconitate hydratase A / 2-methylisocitrate dehydratase: acnA.
(3) Isocitrate => 2-Oxoglutarate. Isocitrate + NADP+ <=> Oxalosuccinate + NADPH + H+ (R01899, EC 1.1.1.42). Catalysed by isocitrate dehydrogenase: SMIR_00340. Then: Oxalosuccinate <=> 2-Oxoglutarate + CO2 (R00268, EC 1.1.1.42). Catalysed by isocitrate dehydrogenase: SMIR_00340. Alternatively: Isocitrate + NADP+ <=> 2-Oxoglutarate + CO2 + NADPH + H+ (R00267, EC 1.1.1.42). Catalysed by isocitrate dehydrogenase: SMIR_00340.
(4) 2-Oxoglutarate + Enzyme N6-(lipoyl)lysine => [Dihydrolipoyllysine-residue succinyltransferase] S-succinyldihydrolipoyllysine. 2-Oxoglutarate + Thiamin diphosphate <=> 3-Carboxy-1-hydroxypropyl-ThPP + CO2 (R00621, EC 1.2.4.2). Catalysed by multifunctional 2-oxoglutarate metabolism enzyme: SMIR_11350. Then: 3-Carboxy-1-hydroxypropyl-ThPP + Enzyme N6-(lipoyl)lysine <=> [Dihydrolipoyllysine-residue succinyltransferase] S-succinyldihydrolipoyllysine + Thiamin diphosphate (R03316, EC 1.2.4.2). Catalysed by multifunctional 2-oxoglutarate metabolism enzyme: SMIR_11350. Alternatively: 2-Oxoglutarate + Enzyme N6-(lipoyl)lysine <=> [Dihydrolipoyllysine-residue succinyltransferase] S-succinyldihydrolipoyllysine + CO2 (R01700, EC 1.2.4.2). Catalysed by multifunctional 2-oxoglutarate metabolism enzyme: SMIR_11350.
(5) [Dihydrolipoyllysine-residue succinyltransferase] S-succinyldihydrolipoyllysine => Succinyl-CoA + Enzyme N6-(dihydrolipoyl)lysine. Succinyl-CoA + Enzyme N6-(dihydrolipoyl)lysine <=> CoA + [Dihydrolipoyllysine-residue succinyltransferase] S-succinyldihydrolipoyllysine (R02570, EC 2.3.1.61). Catalysed by multifunctional 2-oxoglutarate metabolism enzyme: SMIR_11350.
(6) Enzyme N6-(dihydrolipoyl)lysine => Enzyme N6-(lipoyl)lysine. Enzyme N6-(dihydrolipoyl)lysine + NAD+ <=> Enzyme N6-(lipoyl)lysine + NADH + H+ (R07618, EC 1.8.1.4). Catalysed by dihydrolipoyl dehydrogenase: lpdA (SMIR_28060), lpdA (SMIR_37085).
Alternative to steps 4-5: 2-Oxoglutarate <=> Succinyl-CoA. 2 Reduced ferredoxin + Succinyl-CoA + CO2 + 2 H+ <=> 2 Oxidized ferredoxin + 2-Oxoglutarate + CoA (R01197, EC 1.2.7.11, 1.2.7.3). Catalysed by 2-oxoglutarate/2-oxoacid ferredoxin oxidoreductase subunit alpha: SMIR_15000; 2-oxoglutarate/2-oxoacid ferredoxin oxidoreductase subunit beta: SMIR_15005.
(7) Succinyl-CoA <=> Succinate. ATP + Succinate + CoA <=> ADP + Orthophosphate + Succinyl-CoA (R00405, EC 6.2.1.5). Catalysed by succinyl-CoA synthetase alpha subunit: sucD (SMIR_02635), sucD (SMIR_13960); succinyl-CoA synthetase beta subunit: sucC (SMIR_02640), sucC (SMIR_13965).
(8) Succinate <=> Fumarate. Quinone + Succinate <=> Hydroquinone + Fumarate (R02164, EC 1.3.5.1). Catalysed by succinate dehydrogenase flavoprotein subunit: SMIR_12250, SMIR_13620; succinate dehydrogenase iron-sulfur subunit: SMIR_12255, SMIR_13625; succinate dehydrogenase cytochrome b subunit: sdhC (SMIR_13610); succinate dehydrogenase membrane anchor subunit: SMIR_13615.
(9) Fumarate <=> (S)-Malate. (S)-Malate <=> Fumarate + H2O (R01082, EC 4.2.1.2). Catalysed by fumarate hydratase, class I: SMIR_12450; fumarate hydratase, class II: SMIR_12465.
(10) (S)-Malate <=> Oxaloacetate. (S)-Malate + NAD+ <=> Oxaloacetate + NADH + H+ (R00342, EC 1.1.1.37). Catalysed by malate dehydrogenase: SMIR_13895.

Reaction sequence 3:
(1) D-Fructose 6-phosphate + D-Glyceraldehyde 3-phosphate <=> D-Erythrose 4-phosphate + D-Xylulose 5-phosphate (R01067, EC 2.2.1.1). Catalysed by transketolase: SMIR_01920, SMIR_03480.
(2) D-Erythrose 4-phosphate + D-Fructose 6-phosphate <=> Sedoheptulose 7-phosphate + D-Glyceraldehyde 3-phosphate. Sedoheptulose 7-phosphate + D-Glyceraldehyde 3-phosphate <=> D-Erythrose 4-phosphate + D-Fructose 6-phosphate (R08575, EC 2.2.1.2). Catalysed by transaldolase: tal (SMIR_01925), tal (SMIR_29545).
(3) Sedoheptulose 7-phosphate + D-Glyceraldehyde 3-phosphate <=> D-Ribose 5-phosphate + D-Xylulose 5-phosphate (R01641, EC 2.2.1.1). Catalysed by transketolase: SMIR_01920, SMIR_03480.
(4) D-Xylulose 5-phosphate <=> D-Ribulose 5-phosphate. D-Ribulose 5-phosphate <=> D-Xylulose 5-phosphate (R01529, EC 5.1.3.1). Catalysed by ribulose-phosphate 3-epimerase: rpe (SMIR_32620).
(5) D-Ribulose 5-phosphate <=> D-Ribose 5-phosphate. D-Ribose 5-phosphate <=> D-Ribulose 5-phosphate (R01056, EC 5.3.1.6). Catalysed by ribose 5-phosphate isomerase B: SMIR_25225.

Reaction sequence 4:
(1) Glycine + Lipoylprotein <=> [Protein]-S8-aminomethyldihydrolipoyllysine + CO2 (R03425, EC 1.4.4.2). Catalysed by glycine cleavage system P protein (glycine dehydrogenase): gcvP (SMIR_33160).
(2) [Protein]-S8-aminomethyldihydrolipoyllysine + Tetrahydrofolate <=> Dihydrolipoylprotein + 5,10-Methylenetetrahydrofolate + Ammonia (R04125, EC 2.1.2.10). Catalysed by glycine cleavage system T protein (aminomethyltransferase): gcvT (SMIR_10325).
(3) Dihydrolipoylprotein => Lipoylprotein. Dihydrolipoylprotein + NAD+ <=> Lipoylprotein + NADH + H+ (R03815, EC 1.8.1.4). Catalysed by dihydrolipoyl dehydrogenase: lpdA.
(4) From the substrate of step 2: Glycine + Tetrahydrofolate => Ammonia + 5,10-Methylenetetrahydrofolate. Glycine + Tetrahydrofolate + NAD+ <=> 5,10-Methylenetetrahydrofolate + Ammonia + CO2 + NADH + H+ (R01221, EC 1.4.1.27). Catalysed by glycine cleavage system P protein (glycine dehydrogenase): gcvP; dihydrolipoyl dehydrogenase: lpdA; glycine cleavage system T protein (aminomethyltransferase): gcvT; glycine cleavage system H protein: gcvH (SMIR_10330).

Reaction sequence 5:
(1) 3-Phospho-D-glycerate => 3-Phosphonooxypyruvate. 3-Phospho-D-glycerate + NAD+ <=> 3-Phosphonooxypyruvate + NADH + H+ (R01513, EC 1.1.1.95). Catalysed by D-3-phosphoglycerate dehydrogenase / 2-oxoglutarate reductase: serA (SMIR_10030).
(2) 3-Phosphonooxypyruvate => O-Phospho-L-serine. O-Phospho-L-serine + 2-Oxoglutarate <=> 3-Phosphonooxypyruvate + L-Glutamate (R04173, EC 2.6.1.52). Catalysed by phosphoserine aminotransferase: serC (SMIR_20870).
(3) O-Phospho-L-serine => L-Serine. O-Phospho-L-serine + H2O <=> L-Serine + Orthophosphate (R00582, EC 3.1.3.3). Catalysed by phosphoserine phosphatase: SMIR_18765, serB (SMIR_30340).

Reaction sequence 6:
(1) Acetyl-CoA <=> Acetyl phosphate. Acetyl-CoA + Orthophosphate <=> CoA + Acetyl phosphate (R00230, EC 2.3.1.8). Catalysed by phosphate acetyltransferase: pta (SMIR_10620).
(2) Acetyl phosphate <=> Acetate. ATP + Acetate <=> ADP + Acetyl phosphate (R00315, EC 2.7.2.1). Catalysed by acetate kinase: SMIR_10625.

Reaction sequence 7 (genes listed for only part of it):
(1) CO2 + D-Ribulose 1,5-bisphosphate => 3-Phospho-D-glycerate. Reaction R00024.
(2) 3-Phospho-D-glycerate <=> 3-Phospho-D-glyceroyl phosphate. Reaction R01512 (SMIR_29455), as in step 7 of reaction sequence 1.
(3) 3-Phospho-D-glyceroyl phosphate <=> D-Glyceraldehyde 3-phosphate. Reaction R01061 (gap), as in step 6 of reaction sequence 1.
(4) D-Glyceraldehyde 3-phosphate <=> Glycerone phosphate. Reaction R01015 (tpiA), as in step 5 of reaction sequence 1.
(5) D-Glyceraldehyde 3-phosphate + Glycerone phosphate <=> D-Fructose 1,6-bisphosphate. Reaction R01068 (fbaA, SMIR_35635), as in step 4 of reaction sequence 1.
(6) D-Fructose 1,6-bisphosphate => D-Fructose 6-phosphate. D-Fructose 1,6-bisphosphate + H2O <=> D-Fructose 6-phosphate + Orthophosphate (R00762, EC 3.1.3.11). Catalysed by fructose-1,6-bisphosphatase II: glpX (SMIR_12435).
(7) D-Fructose 6-phosphate + D-Glyceraldehyde 3-phosphate <=> D-Erythrose 4-phosphate + D-Xylulose 5-phosphate. Reaction R01067 (SMIR_01920, SMIR_03480), as in step 1 of reaction sequence 3.
(8) D-Erythrose 4-phosphate + Glycerone phosphate => Sedoheptulose 1,7-bisphosphate. Sedoheptulose 1,7-bisphosphate <=> Glycerone phosphate + D-Erythrose 4-phosphate (R01829, EC 4.1.2.13). Catalysed by fructose-bisphosphate aldolase, class II: fbaA, SMIR_35635.
(9) From the product of step 7: D-Erythrose 4-phosphate + D-Fructose 6-phosphate <=> Sedoheptulose 7-phosphate + D-Glyceraldehyde 3-phosphate. Reaction R08575 (tal), as in step 2 of reaction sequence 3.
(10) From the product of step 8: Sedoheptulose 1,7-bisphosphate => Sedoheptulose 7-phosphate. Reaction R01845.
(11) Sedoheptulose 7-phosphate + D-Glyceraldehyde 3-phosphate <=> D-Ribose 5-phosphate + D-Xylulose 5-phosphate. Reaction R01641 (SMIR_01920, SMIR_03480), as in step 3 of reaction sequence 3.
(12) D-Ribose 5-phosphate <=> D-Ribulose 5-phosphate. Reaction R01056 (SMIR_25225), as in step 5 of reaction sequence 3.
(13) From the product of step 11: D-Xylulose 5-phosphate <=> D-Ribulose 5-phosphate. Reaction R01529 (rpe), as in step 4 of reaction sequence 3.
(14) D-Ribulose 5-phosphate => D-Ribulose 1,5-bisphosphate. Reaction R01523.

Reaction sequence 8 (genes listed for only part of it):
(1) beta-D-Glucose 6-phosphate => D-Glucono-1,5-lactone 6-phosphate. Reaction R02736 or R10907.
(2) D-Glucono-1,5-lactone 6-phosphate => 6-Phospho-D-gluconate. D-Glucono-1,5-lactone 6-phosphate + H2O <=> 6-Phospho-D-gluconate (R02035, EC 3.1.1.31). Catalysed by 6-phosphogluconolactonase: pgl (SMIR_29530).
(3) 6-Phospho-D-gluconate => D-Ribulose 5-phosphate. 6-Phospho-D-gluconate + NADP+ <=> D-Ribulose 5-phosphate + CO2 + NADPH + H+ (R01528, EC 1.1.1.44). Catalysed by 6-phosphogluconate dehydrogenase: gndA (SMIR_00050), gnd (SMIR_01945), gnd (SMIR_18560). Alternatively: 6-Phospho-D-gluconate + NAD+ <=> D-Ribulose 5-phosphate + CO2 + NADH + H+ (R10221, EC 1.1.1.343). Catalysed by 6-phosphogluconate dehydrogenase: gndA, gnd.
(4) D-Ribulose 5-phosphate <=> D-Xylulose 5-phosphate. Reaction R01529 (rpe), as in step 4 of reaction sequence 3.
(5) From the product of step 3: D-Ribulose 5-phosphate <=> D-Ribose 5-phosphate. Reaction R01056 (SMIR_25225), as in step 5 of reaction sequence 3.
(6) D-Ribose 5-phosphate + D-Xylulose 5-phosphate <=> Sedoheptulose 7-phosphate + D-Glyceraldehyde 3-phosphate. Reaction R01641 (SMIR_01920, SMIR_03480), as in step 3 of reaction sequence 3.
(7) Sedoheptulose 7-phosphate + D-Glyceraldehyde 3-phosphate <=> D-Erythrose 4-phosphate + D-Fructose 6-phosphate. Reaction R08575 (tal), as in step 2 of reaction sequence 3.
(8) D-Erythrose 4-phosphate + D-Xylulose 5-phosphate <=> D-Fructose 6-phosphate + D-Glyceraldehyde 3-phosphate. Reaction R01067 (SMIR_01920, SMIR_03480), as in step 1 of reaction sequence 3.
(9) D-Fructose 6-phosphate <=> alpha-D-Glucose 6-phosphate. Reaction R13199 (pgi), as in step 2 of reaction sequence 1.
(10) alpha-D-Glucose 6-phosphate <=> beta-D-Glucose 6-phosphate (R02739, EC 5.3.1.9). Catalysed by glucose-6-phosphate isomerase: pgi.

Reaction sequence 9 (genes listed for only part of it):
(1) Acetyl-CoA <=> Pyruvate. 2 Reduced ferredoxin + Acetyl-CoA + CO2 + 2 H+ <=> 2 Oxidized ferredoxin + Pyruvate + CoA (R01196, EC 1.2.7.11). Catalysed by 2-oxoglutarate/2-oxoacid ferredoxin oxidoreductase subunit alpha: SMIR_15000; 2-oxoglutarate/2-oxoacid ferredoxin oxidoreductase subunit beta: SMIR_15005.
(2) Pyruvate => Phosphoenolpyruvate. ATP + Pyruvate + Orthophosphate <=> AMP + Phosphoenolpyruvate + Diphosphate (R00206, EC 2.7.9.1). Catalysed by pyruvate, orthophosphate dikinase: ppdK (SMIR_26140).
(3) Phosphoenolpyruvate => Oxaloacetate. Orthophosphate + Oxaloacetate <=> H2O + Phosphoenolpyruvate + CO2 (R00345, EC 4.1.1.31). Catalysed by phosphoenolpyruvate carboxylase: ppc (SMIR_22260).
(4) Oxaloacetate <=> (S)-Malate. Reaction R00342 (SMIR_13895), as in step 10 of reaction sequence 2.
(5) (S)-Malate <=> Fumarate. Reaction R01082 (SMIR_12450, SMIR_12465), as in step 9 of reaction sequence 2.
(6) Fumarate <=> Succinate. Reaction R02164 (SMIR_12250, SMIR_13620, SMIR_12255, SMIR_13625, sdhC, SMIR_13615), as in step 8 of reaction sequence 2.
(7) Succinate <=> Succinyl-CoA. Reaction R00405 (sucD, sucC), as in step 7 of reaction sequence 2.
(8) Succinyl-CoA <=> 2-Oxoglutarate. Reaction R01197 (SMIR_15000, SMIR_15005), as in the alternative to steps 4-5 of reaction sequence 2.
(9) 2-Oxoglutarate <=> Isocitrate. Reaction R00267 (SMIR_00340), as in step 3 of reaction sequence 2.
(10) Isocitrate => cis-Aconitate. Reaction R01900 (acnA), as in step 2 of reaction sequence 2.
(11) cis-Aconitate => Citrate. Reaction R01325 (acnA), as in step 2 of reaction sequence 2.
(12) Citrate => (3S)-Citryl-CoA. Reaction R01322.
(13) (3S)-Citryl-CoA => Oxaloacetate + Acetyl-CoA. Reaction R00354.

Reaction sequence 10 (genes listed for only part of it):
(1) D-Gluconic acid => 2-Dehydro-3-deoxy-D-gluconate. Reaction R01538.
(2) 2-Dehydro-3-deoxy-D-gluconate => 2-Dehydro-3-deoxy-6-phospho-D-gluconate. ATP + 2-Dehydro-3-deoxy-D-gluconate <=> ADP + 2-Dehydro-3-deoxy-6-phospho-D-gluconate (R01541, EC 2.7.1.45). Catalysed by 2-dehydro-3-deoxygluconokinase: SMIR_12735.
(3) 2-Dehydro-3-deoxy-6-phospho-D-gluconate <=> D-Glyceraldehyde 3-phosphate + Pyruvate (R05605, EC 4.1.2.14). Catalysed by 2-dehydro-3-deoxyphosphogluconate aldolase / (4S)-4-hydroxy-2-oxoglutarate aldolase: eda (SMIR_27365).
(4) D-Glyceraldehyde 3-phosphate <=> 3-Phospho-D-glyceroyl phosphate. Reaction R01061 (gap), as in step 6 of reaction sequence 1.
(5) 3-Phospho-D-glyceroyl phosphate <=> 3-Phospho-D-glycerate. Reaction R01512 (SMIR_29455), as in step 7 of reaction sequence 1.

Reaction sequence 11:
(1) Propanoyl-CoA => (S)-Methylmalonyl-CoA. ATP + Propanoyl-CoA + HCO3- <=> ADP + Orthophosphate + (S)-Methylmalonyl-CoA (R01859, EC 6.4.1.3). Catalysed by acetyl-CoA/propionyl-CoA/long-chain acyl-CoA carboxylase, biotin carboxylase, biotin carboxyl carrier protein: SMIR_13230, SMIR_18370; propionyl-CoA/long-chain acyl-CoA carboxylase carboxyl transferase subunit: SMIR_13205; acyl-CoA carboxylase epsilon subunit: SMIR_13210.
(2) (S)-Methylmalonyl-CoA => (R)-Methylmalonyl-CoA. (R)-Methylmalonyl-CoA <=> (S)-Methylmalonyl-CoA (R02765, EC 5.1.99.1). Catalysed by methylmalonyl-CoA/ethylmalonyl-CoA epimerase: mce (SMIR_10750).
(3) (R)-Methylmalonyl-CoA <=> Succinyl-CoA (R00833, EC 5.4.99.2). Catalysed by methylmalonyl-CoA mutase, N-terminal domain: SMIR_13535.

Further reactions:
Acetyl-CoA => Malonyl-CoA. ATP + Acetyl-CoA + HCO3- <=> ADP + Orthophosphate + Malonyl-CoA (R00742, EC 6.4.1.2). Catalysed by acetyl-CoA/propionyl-CoA/long-chain acyl-CoA carboxylase, biotin carboxylase, biotin carboxyl carrier protein: SMIR_13230, SMIR_18370.
3-Hydroxypropionyl-CoA => Propenoyl-CoA. 3-Hydroxypropionyl-CoA <=> Propenoyl-CoA + H2O (R03045, EC 4.2.1.17). Catalysed by 3-hydroxyacyl-CoA dehydrogenase / enoyl-CoA hydratase / 3-hydroxybutyryl-CoA epimerase: SMIR_01050.
3-Methylfumaryl-CoA => (3S)-Citramalyl-CoA. 3-Methylfumaryl-CoA + H2O <=> (3S)-Citramalyl-CoA (R09282, EC 4.2.1.153). Catalysed by 3-methylfumaryl-CoA hydratase: SMIR_02270.
Crotonoyl-CoA <=> (S)-3-Hydroxybutanoyl-CoA. (S)-3-Hydroxybutanoyl-CoA <=> Crotonoyl-CoA + H2O (R03026, EC 4.2.1.17). Catalysed by 3-hydroxyacyl-CoA dehydrogenase / enoyl-CoA hydratase / 3-hydroxybutyryl-CoA epimerase: SMIR_01050.
(S)-3-Hydroxybutanoyl-CoA <=> Acetoacetyl-CoA. (S)-3-Hydroxybutanoyl-CoA + NAD+ <=> Acetoacetyl-CoA + NADH + H+ (R01975, EC 1.1.1.35). Catalysed by 3-hydroxyacyl-CoA dehydrogenase / enoyl-CoA hydratase / 3-hydroxybutyryl-CoA epimerase: SMIR_01050.
(2S)-Ethylmalonyl-CoA <=> (2R)-Ethylmalonyl-CoA (R09979, EC 5.1.99.1). Catalysed by methylmalonyl-CoA/ethylmalonyl-CoA epimerase: mce.
(2R)-Ethylmalonyl-CoA <=> (2S)-Methylsuccinyl-CoA (R09292, EC 5.4.99.63). Catalysed by ethylmalonyl-CoA mutase: SMIR_03620.
Hydrogen peroxide => Oxygen. 2 Hydrogen peroxide <=> Oxygen + 2 H2O (R00009, EC 1.11.1.6). Catalysed by catalase: SMIR_05865.
Acetate => Acetyl-CoA. ATP + Acetate + CoA <=> AMP + Diphosphate + Acetyl-CoA (R00235, EC 6.2.1.1). Catalysed by acetyl-CoA synthetase: SMIR_01585, SMIR_05890, acs (SMIR_16490).
5,10-Methylenetetrahydrofolate => 5-Methyltetrahydrofolate. 5-Methyltetrahydrofolate + NAD+ <=> 5,10-Methylenetetrahydrofolate + NADH + H+ (R07168, EC 1.5.1.54). Catalysed by methylenetetrahydrofolate reductase (NADH): metF (SMIR_28430), SMIR_34380.
3-Oxopropanoate => Acetyl-CoA. 3-Oxopropanoate + CoA + NAD+ <=> Acetyl-CoA + CO2 + NADH + H+ (R00705, EC 1.2.1.18, 1.2.1.27). Catalysed by malonate-semialdehyde dehydrogenase (acetylating) / methylmalonate-semialdehyde dehydrogenase: mmsA (SMIR_24655), SMIR_37175.
3-Oxopropanoate => Acetyl-CoA. 3-Oxopropanoate + CoA + NADP+ <=> Acetyl-CoA + CO2 + NADPH + H+ (R00706, EC 1.2.1.18). Catalysed by malonate-semialdehyde dehydrogenase (acetylating) / methylmalonate-semialdehyde dehydrogenase: mmsA, SMIR_37175.
O-Acetyl-L-serine + Hydrogen sulfide => L-Cysteine. O-Acetyl-L-serine + Hydrogen sulfide <=> L-Cysteine + Acetate (R00897, EC 2.5.1.47). Catalysed by cysteine synthase: SMIR_35710.
D-Ribose 5-phosphate <=> 5-Phospho-alpha-D-ribose 1-diphosphate. ATP + D-Ribose 5-phosphate <=> AMP + 5-Phospho-alpha-D-ribose 1-diphosphate (R01049, EC 2.7.6.1). Catalysed by ribose-phosphate pyrophosphokinase: SMIR_22280.
2-Oxoglutarate <=> L-Glutamate. L-Glutamate + NADP+ + H2O <=> 2-Oxoglutarate + Ammonia + NADPH + H+ (R00248, EC 1.4.1.3). Catalysed by glutamate dehydrogenase (NAD(P)+): SMIR_00795.
(Z)-But-2-ene-1,2,3-tricarboxylate <=> (2S,3R)-3-Hydroxybutane-1,2,3-tricarboxylate. (2S,3R)-3-Hydroxybutane-1,2,3-tricarboxylate <=> (Z)-But-2-ene-1,2,3-tricarboxylate + H2O (R04425, EC 4.2.1.99). Catalysed by aconitate hydratase A / 2-methylisocitrate dehydratase: acnA.
(S)-Malate <=> Acetyl-CoA + Glyoxylate. (S)-Malate + CoA <=> Acetyl-CoA + H2O + Glyoxylate (R00472, EC 2.3.3.9). Catalysed by malate synthase: aceB (SMIR_05455).
Pyruvate => Acetyl-CoA. Pyruvate + CoA + NAD+ <=> Acetyl-CoA + CO2 + NADH + H+ (R00209, EC 1.2.1.104). Catalysed by pyruvate dehydrogenase E1 component: aceE (SMIR_26835), aceE (SMIR_28040); dihydrolipoyl dehydrogenase: lpdA; pyruvate dehydrogenase E2 component (dihydrolipoyllysine-residue acetyltransferase): sucB (SMIR_28055).
Crotonoyl-CoA => Butanoyl-CoA. Butanoyl-CoA + NADP+ <=> Crotonoyl-CoA + NADPH + H+ (R09738, EC 1.3.1.86). Catalysed by crotonyl-CoA reductase: ccrA (SMIR_03615).
2-Oxoglutarate => Succinyl-CoA. 2-Oxoglutarate + CoA + NAD+ <=> Succinyl-CoA + CO2 + NADH + H+ (R08549, EC 1.2.1.105). Catalysed by dihydrolipoyl dehydrogenase: lpdA; multifunctional 2-oxoglutarate metabolism enzyme: SMIR_11350.
alpha-D-Glucose 6-phosphate <=> beta-D-Fructose 6-phosphate (R02740, EC 5.3.1.9). Catalysed by glucose-6-phosphate isomerase: pgi.
L-Serine => Ammonia + Pyruvate. L-Serine <=> Pyruvate + Ammonia (R00220, EC 4.3.1.17, 4.3.1.19). Catalysed by L-serine dehydratase: SMIR_10340; threonine dehydratase: SMIR_12965.
Formate => CO2. Formate + NAD+ <=> H+ + CO2 + NADH (R00519, EC 1.17.1.9). Catalysed by formate dehydrogenase: SMIR_17715; formate dehydrogenase subunit gamma: SMIR_31125.
Formaldehyde => Formate. S-(Hydroxymethyl)glutathione + NAD+ <=> S-Formylglutathione + NADH + H+ (R06983, EC 1.1.1.284). Catalysed by S-(hydroxymethyl)glutathione dehydrogenase / alcohol dehydrogenase: SMIR_27320, SMIR_30985.
Links beta-D-Glucose and D-Glucono-1,5-lactone. beta-D-Glucose + NAD+ <=> D-Glucono-1,5-lactone + NADH + H+ (R01520, EC 1.1.1.47). Catalysed by glucose 1-dehydrogenase: SMIR_35490.
D-Glucono-1,5-lactone => D-Gluconic acid. D-Glucono-1,5-lactone + H2O <=> D-Gluconic acid (R01519, EC 3.1.1.17). Catalysed by gluconolactonase: SMIR_21435.
Links beta-D-Glucose and D-Glucono-1,5-lactone. beta-D-Glucose + NADP+ <=> D-Glucono-1,5-lactone + NADPH + H+ (R01521, EC 1.1.1.47). Catalysed by glucose 1-dehydrogenase: SMIR_35490.

This pathway is Carbon metabolism - Streptomyces mirabilis.
KEGG pathway smib01200
Class: Pathway map

Modules complete in this genome:
Serine biosynthesis, glycerate-3P => serine (M00020)
Citrate cycle, first carbon oxidation, oxaloacetate => 2-oxoglutarate (M00010)
Citrate cycle, second carbon oxidation, 2-oxoglutarate => oxaloacetate (M00011)
Glycolysis, core module involving three-carbon compounds (M00002)
PRPP biosynthesis, ribose-5P => PRPP (M00005)
Glycolysis (Embden-Meyerhof pathway), glucose => pyruvate (M00001)
Pentose phosphate pathway, non-oxidative phase, fructose-6P => ribose-5P (M00007)
Citrate cycle (TCA cycle, Krebs cycle) (M00009)
Glycine cleavage system (M00621)
Phosphate acetyltransferase-acetate kinase pathway, acetyl-CoA => acetate (M00579)
CAM (Crassulacean acid metabolism), dark (M00168)
Pyruvate oxidation, pyruvate => acetyl-CoA (M00307)
